Reactions with no subsystem in Anaerotruncus colihominis
Subsystem of 169435.91 (emmamglass/ProbioticsAndWomensHealth), a genome-scale metabolic model of Anaerotruncus colihominis. It holds 101 reactions and 118 genes.
The model names genes by KEGG entries, such as rus:RBI_I00410. These are probably homologs, not this organism's own genes.

1. dTDPglucose 4-epimerase, EC 5.1.3.2
   dTDPglucose <-> dTDP-galactose  (cytosol)
   Genes: rus:RBI_I00410 or hdi:HDIA_0883

2. ATP:N-acetyl-D-glucosamine 1-phosphotransferase, EC 2.7.1.162
   ATP + N-Acetyl-beta-D-glucosamine <-> ADP + H+ + 2-acetamido-2-deoxy-1-O-phosphonato-alpha-D-glucopyranose  (cytosol)
   Genes: pleo:OHA_1_02959 or mbas:ALGA_0544

3. N,N'-diacetylchitobiose:phosphate N-acetyl-D-glucosaminyltransferase, EC 2.4.1.280
   N-Acetyl-beta-D-glucosamine + 2-acetamido-2-deoxy-1-O-phosphonato-alpha-D-glucopyranose -> Chitobiose + Phosphate  (cytosol)
   Genes: mass:CR152_19925

4. Udp Glucose Nad 6 Oxidoreductase
   NAD + H2O + UDP-glucose -> NADH + UDPglucuronate + 4 H+  (cytosol)
   Genes: slu:KE3_0790

5. Alpha-D-Glucuronate:N-Acetyl-Beta-D-Galactosaminyl-(1->4)-Beta-D-Glucuronosyl-Proteoglycan 3-Beta-Glucuronosyltransferase, EC 2.4.1.226
   N-Acetyl-beta-D-galactosaminyl-(1->4)-beta-D- glucuronosylproteoglycan + UDPglucuronate <-> beta-D-Glucuronosyl-(1->3)-N-acetyl-beta-D-galactosaminyl-(1->4)- beta-D-glucuronosylproteoglycan + UDP  (cytosol)
   Genes: this:HZT40_01820

6. Os03g0599800 protein, EC 5.4.99.30
   UDP-L-arabinofuranose <-> UDP-L-arabinose  (cytosol)
   Genes: bcac:CGC64_13055 or cck:Ccar_02120 or bmet:BMMGA3_15525

7. N-Acetylmuramoyl-Ala amidohydrolase, EC 3.5.1.28
   N-Acetylmuramoyl-Ala + H2O <-> N-Acetyl-D-muramoate + L-Alanine  (cytosol)
   Genes: lagl:BEN83_03485 or soi:I872_06310 or mfun:GXM21_11215 or mas:Mahau_2804 or lcu:PL11_004855 or obj:EIO64_05675 or ccel:CCDG5_1069 or non:NOS3756_43320 or ibu:IB211_01472c or capr:EQM14_16075 or cbol:CGC65_22710 or mic:Mic7113_4993 or esu:EUS_15390 or bcg:BCG9842_B5603 or ary:ATC04_17510

8. Protein biosynthesis
   0.5 L-Alanine + 0.25 L-Arginine + 0.5 L-Asparagine + 0.5 L-Aspartate + 0.05 L-Cysteine + 0.25 L-Glutamine + 0.5 L-Glutamate + 0.5 Glycine + 0.05 L-Histidine + 0.5 L-Isoleucine + 0.5 L-Leucine + 0.5 L-Lysine + 0.25 L-Methionine + 0.5 L-Phenylalanine + 0.25 L-Proline + 0.5 L-Serine + 0.5 L-Threonine + 0.05 L-Tryptophan + 0.25 L-Tyrosine + 0.5 L-Valine + H2O + 20 ATP -> Protein biosynthesis + 20 ADP + 20 Phosphate  (cytosol)

9. Biomass Reaction
   0.4 Protein biosynthesis + 0.15 RNA transcription + 0.05 DNA replication + 0.05 Lipid + 0.2 Cell Wall polymer + 0.2 Cofactor Pool + 20 H2O + 20 ATP -> Biomass + 20 ADP + 20 Phosphate  (cytosol)

10. Monocarboxylic acid amide amidohydrolase, EC 3.5.1.4
   Monocarboxylic acid amide + H2O <-> Carboxylic acid + NH3  (cytosol)
   Genes: mets:DK389_07795 or vei:Veis_0353 or lagg:B0E33_10030

11. O3-Acetyl-L-serine acetate-lyase (adding hydrogen sulfide), EC 2.5.1.47, 2.5.1.49
   H2S2O3 + O-Acetyl-L-serine + trdrd <-> Acetate + Sulfite + L-Cysteine + trdox + H+  (cytosol)
   Genes: fpla:A4U99_10400 or ccel:CCDG5_0631 or fpa:FPR_12050 or eha:Ethha_0685

12. Citrate Oxaloacetate-Lyase (Forming Acetate From The Pro-S Carboxymethyl Group Of Citrate), EC 4.1.3.6
   Citrate <-> Acetate + Oxaloacetate  (cytosol)
   Genes: dih:G7047_12245

13. Hydrogen Sulfide Nadp Oxidoreductase
   3 H2O + NADP + H2S <-> NADPH + 5 H+ + Sulfite  (cytosol)
   Genes: rpc:RPC_0660

14. O-Succinylhomoserine (Thiol)-Lyase, EC 2.5.1.48
   L-Cysteine + O-Succinyl-L-homoserine -> Cystathionine + Succinate + H+  (cytosol)
   Genes: lpav:PLANPX_0606 or cct:CC1_03450

15. tRNA-guanine:queuine tRNA-ribosyltransferase, EC 2.4.2.29
   Base Q + tRNA guanine <-> tRNA queuine + Guanine  (cytosol)
   Genes: psf:PSE_3210 or rch:RUM_20450

16. Pled, EC 2.7.7.65
   2 GTP <-> cdiGMP + 2 PPi + 2 H+  (cytosol)
   Genes: cpaf:C6V80_04745 or nap:C3L23_05350 or deq:XM25_09230 or mzi:HWN40_06070 or dap:Dacet_1843 or merd:EB233_18520 or vai:BU251_08530 or nim:W01_15340 or nap:C3L23_00405 or cst:CLOST_0104 or ipa:Isop_0901 or pht:BLM14_10260 or ddf:DEFDS_0225 or mya:MORIYA_0057 or kst:KSMBR1_1896 or nao:Y958_19545 or lsd:EMK97_18055 or gba:J421_2715

17. Phosphodiesterase (Misleading), EC 3.1.4.52
   H2O + cdiGMP <-> 5'-Phosphoguanylyl(3'->5')guanosine + H+  (cytosol)
   Genes: jeu:BJP62_14205

18. rxn03282, EC 1.1.1.1
   5beta-Cholestane-3alpha,7alpha,26-triol + NAD <-> 3alpha,7alpha-Dihydroxy-5beta-cholestan-26-al + NADH + H+  (cytosol)
   Genes: bpw:WESB_2104 or bfr:BF1290

19. Se-Adenosylselenohomocysteine hydrolase, EC 3.3.1.1
   Se-Adenosylselenohomocysteine + H2O <-> Selenohomocysteine + Adenosine  (cytosol)
   Genes: stl:stu0293

20. 2-oxoglutarate synthase, EC 1.2.7.3
   Succinyl-CoA + CO2 + H+ + Reducedferredoxin <-> CoA + 2-Oxoglutarate + Oxidizedferredoxin  (cytosol)
   Genes: mer:MMINT_08420 or cmiu:B1H56_01330 or ccel:CCDG5_0635 or bana:BARAN1_0522 or ccel:CCDG5_0634

21. alpha-ketoglutarate:CoA ligase, EC 4.1.3.-
   Acetyl-CoA + 2-Oxoglutarate -> trans-homoaconitate + CoA + H+  (cytosol)
   Genes: ock:EXM22_12330 or aco:Amico_1308 or sedi:EBB79_17075

22. Hydrogen-sulfide:ferredoxin oxidoreductase, EC 1.8.7.1
   7 H+ + Selenite + 6 Reducedferredoxin <-> 3 H2O + Selenide + 6 Oxidizedferredoxin  (cytosol)
   Genes: bprl:CL2_13300

23. (FeFe)-hydrogenase, EC 1.12.7.2, 1.12.99.-
   2 H+ + 2 Reducedferredoxin <-> H2 + 2 Oxidizedferredoxin  (cytosol)
   Genes: ere:EUBREC_2390 or csb:CLSA_c00340 or nth:Nther_0884 or hor:Hore_02090

24. nitrogenase
   8 ferredoxin (reduced) 2[4Fe-4S] + 32 H2O + 32 ATP + N2 <-> 8 ferredoxin (oxidized) 2[4Fe-4S] + 32 ADP + 32 Phosphate + 2 NH3 + 22 H+ + H2  (cytosol)

25. Phenylacetyl-CoA oxygenase/reductase
   O2 + Phenylacetyl-CoA + H2 <-> 1,2-Dihydroxy-1,2-dihydrophenylacetyl-CoA  (cytosol)

26. 1,2-Dihydroxy-1,2-dihydrophenylacetyl-CoA Hydratase/Isomerase/Ketothiolase complex
   1,2-Dihydroxy-1,2-dihydrophenylacetyl-CoA + 2 H2O + CoA <-> Acetyl-CoA + H+ + (3S)-3-Hydroxyadipyl-CoA + H2  (cytosol)

27. acetyl-CoA:phosphinothricin N-acetyltransferase, EC 2.3.1.183
   L-2-Amino-4-(hydroxymethylphosphinyl)butanoate + Acetyl-CoA <-> N-Acetylphinothricin + CoA + H+  (cytosol)
   Genes: ssia:A7J05_20630

28. Fatty acid oxidation (octadecanoate)
   8 NADH + PPi + AMP + 9 Acetyl-CoA + 9 H+ + 8 FADH2 -> ocdca + 8 H2O + ATP + 8 NAD + 9 CoA + 8 FAD  (cytosol)

29. Lysophospholipase L1 (2-acylglycerophosphotidate, n-C18:0) (periplasm), EC 3.1.1.5
   1-octadecanoyl-sn-glycerol 3-phosphate + H2O <-> H+ + Glycerol-3-phosphate + ocdca  (cytosol)

30. Lysophospholipase L2 (2-acylglycerophosphotidate, n-C16:0), EC 3.1.1.5
   H2O + 2-hexadecanoyl-sn-glycerol 3-phosphate <-> 2 H+ + Glycerol-3-phosphate + Palmitate  (cytosol)

31. Lysophospholipase L2 (2-acylglycerophosphotidate, n-C14:0), EC 3.1.1.5
   H2O + 2-tetradecanoyl-sn-glycerol 3-phosphate <-> 2 H+ + Glycerol-3-phosphate + Myristic acid  (cytosol)

32. Phosphatidylglycerol synthase (n-C16:0), EC 2.7.8.5
   CDP-1,2-dihexadecanoylglycerol + Glycerol-3-phosphate <-> CMP + Phosphatidylglycerophosphate dihexadecanoyl  (cytosol)

33. Lipid composition
   0.005 Phosphatidylglycerophosphate ditetradecanoyl + 0.005 Phosphatidylglycerophosphate dihexadecanoyl + 0.005 Diglucosyl-1,2 dipalmitoylglycerol + 0.005 Phosphatidylglycerol dioctadecanoyl + 0.005 Diglucosyl-1,2 dimyristoylglycerol + 0.005 Monoglucosyl-1,2 dipalmitoylglycerol + 0.005 Monoglucosyl-1,2 dimyristoylglycerol -> Lipid  (cytosol)

34. Phosphatidylglycerol synthase (n-C14:0), EC 2.7.8.5
   Glycerol-3-phosphate + CDP-1,2-ditetradecanoylglycerol <-> CMP + Phosphatidylglycerophosphate ditetradecanoyl  (cytosol)

35. Phospholipase A1 (phosphatidate, n-C14:0) (periplasm), EC 3.1.1.32
   1,2-ditetradecanoyl-sn-glycerol 3-phosphate + H2O <-> Myristic acid + 2-tetradecanoyl-sn-glycerol 3-phosphate + H+  (cytosol)

36. Phospholipase A1 (phosphatidate, n-C16:0) (periplasm), EC 3.1.1.32
   1,2-dihexadecanoyl-sn-glycerol 3-phosphate + H2O <-> 2-hexadecanoyl-sn-glycerol 3-phosphate + H+ + Palmitate  (cytosol)

37. Phospholipase A2 (phosphatidate, n-C18:0) (periplasm), EC 3.1.1.4
   H2O + 1,2-dioctadecanoyl-sn-glycerol 3-phosphate <-> 2 H+ + ocdca + 1-octadecanoyl-sn-glycerol 3-phosphate  (cytosol)

38. Fatty acid oxidation (tetradecanoate)
   6 NADH + PPi + AMP + 7 Acetyl-CoA + 7 H+ + 6 FADH2 -> 6 H2O + ATP + 6 NAD + 7 CoA + 6 FAD + Myristic acid  (cytosol)

39. Cofactor Pool
   0.005 ABEE + 0.005 Mn2+ + 0.005 Na+ + 0.005 Ca2+ + 0.005 K+ + 0.005 BIOT + 0.005 PAN + 0.005 Pyridoxol + 0.005 Folate + 0.005 Nicotinamide + 0.005 Riboflavin + 0.005 Thiamin + 0.005 Co2+ + 0.005 Mg + 0.005 Fe2+ + 0.005 Cl- + 0.005 Acetyl-CoA + 0.0005 CoA + 0.0005 FAD + 0.005 NAD + 0.005 NADH + 0.005 NADP + 0.005 NADPH + 0.005 ATP + 0.005 ADP + 0.5 Phosphate + 0.005 PPi + 0.005 GTP + 0.005 GDP -> Cofactor Pool  (cytosol)

40. Fatty acid oxidation (Dodecanoate, Lauric Acid, C12:0)
   5 NADH + PPi + AMP + 6 Acetyl-CoA + 6 H+ + 5 FADH2 -> 5 H2O + ATP + 5 NAD + 6 CoA + 5 FAD + ddca  (cytosol)

41. Fatty acid oxidation (n-C16:0)
   7 NADH + PPi + AMP + 8 Acetyl-CoA + 8 H+ + 7 FADH2 -> 7 H2O + ATP + 7 NAD + 8 CoA + 7 FAD + Palmitate  (cytosol)

42. RXN-11281
   neryl cation <-> alpha-terpinyl cation + H2  (cytosol)

43. rxn41598_c, EC 1.18.6.2
   40 H2O + 40 ATP + N2 + 12 Reduced-ferredoxins <-> 40 ADP + 40 Phosphate + 2 NH3 + 26 H+ + 3 H2 + 12 Oxidized-ferredoxins  (cytosol)

44. RXN-11289
   Isopentenyldiphosphate + DMAPP + H2 <-> PPi + 4 H+ + neryl diphosphate  (cytosol)

45. RXN-11280
   neryl diphosphate + 3 H+ <-> neryl cation + PPi  (cytosol)

46. rxn41785_c, EC 1.17.1.11
   NAD + 2 Formate + 2 Oxidized-ferredoxins <-> NADH + 2 CO2 + H+ + 2 Reduced-ferredoxins  (cytosol)

47. RXN-11287
   alpha-terpinyl cation <-> (-)-beta-Phellandrene + H+  (cytosol)

48. indolepyruvate ferredoxin oxidoreductase (phenylpyvurate)
   CoA + Phenylpyruvate + 2 ferredoxin (oxidized) 2[4Fe-4S] <-> CO2 + H+ + Phenylacetyl-CoA + 2 ferredoxin (reduced) 2[4Fe-4S]  (cytosol)

49. UDP-N-acetyl-D-glucosamine:protein-O-beta-N-acetyl-D-glucosaminyl transferase, EC 2.4.1.255
   [Protein]-L-serine + UDP-N-acetylglucosamine <-> [Protein]-3-O-(N-acetyl-D-glucosaminyl)-L-serine + UDP  (cytosol)
   Genes: acy:Anacy_3574

50. 3'(2'),5'-BISPHOSPHATE-NUCLEOTIDASE-RXN, EC 3.1.3.7
   H2O + Adenosine 3-5-bisphosphate -> Phosphate + AMP  (cytosol)
   Genes: rter:IDM49_04060 or dal:Dalk_2742 or ccel:CCDG5_2072 or rbp:B6259_10030 or anr:Ana3638_06270

51. Histidinol dehydrogenase, EC 1.1.1.23
   H2O + 2 NAD + L-Histidinol <-> 2 NADH + 3 H+ + L-Histidine  (cytosol)
   Genes: ral:Rumal_2118

52. Acetaldehyde oxime hydro-lyase, EC 4.99.1.5
   Aldoxime <-> R-CN + H2O  (cytosol)
   Genes: noh:G5V57_16060

53. Dihydrolipoamide Dehydrogenase, EC 1.8.1.4
   Dihydrolipoamide + NAD <-> NADH + H+ + Lipoamide  (cytosol)
   Genes: csci:HDCHBGLK_02184

54. 3-Methyl-2-Oxobutanoate:Lipoamide Oxidoreductase(Decarboxylating And Acceptor-2-Methylpropanoylating), EC 1.2.4.4
   3-Methyl-2-oxobutanoate + Lipoamide + H+ -> S-(2-Methylpropionyl)-dihydrolipoamide + CO2  (cytosol)
   Genes: app:CAP2UW1_1243

55. 2-oxoisovalerate dehydrogenase, putative / 3-methyl-2-oxobutanoate dehydrogenase, putative / branched-chain alpha-keto acid dehydrogenase E1 alpha subunit, putative, EC 1.2.4.4
   2-Oxo-3-methylvalerate + H+ + Lipoamide <-> S-(2-Methylbutanoyl)-dihydrolipoamide + CO2  (cytosol)
   Genes: app:CAP2UW1_1243

56. (S)-2-Acetolactate pyruvate-lyase (carboxylating), EC 2.2.1.6
   2-Hydroxyethyl-ThPP + Pyruvate <-> (2S)-2-hydroxy-2-methyl-3-oxobutanoate + TPP  (cytosol)
   Genes: dvm:DvMF_2624 or clb:Clo1100_4050 or eha:Ethha_0181 or nmk:CHR53_05755

57. (S)-2-Aceto-2-hydroxybutanoate pyruvate-lyase (carboxylating), EC 2.2.1.6
   2-Oxobutyrate + 2-Hydroxyethyl-ThPP <-> 2-Aceto-2-hydroxybutanoate + TPP  (cytosol)
   Genes: dvm:DvMF_2624 or clb:Clo1100_4050 or eha:Ethha_0181 or nmk:CHR53_05755

58. 2-Acetolactate pyruvate-lyase (carboxylating), EC 2.2.1.6
   Pyruvate + 2-Hydroxyethyl-ThPP <-> TPP + ALCTT  (cytosol)
   Genes: dvm:DvMF_2624 or clb:Clo1100_4050 or eha:Ethha_0181 or nmk:CHR53_05755

59. Lumped Isoleucine Synthesis, EC 1.1.1.86, 4.2.1.9
   NADPH + H+ + 2-Aceto-2-hydroxybutanoate <-> H2O + NADP + 3MOP  (cytosol)

60. precorrin-6Y C5,15-methyltransferase (decarboxylating), EC 2.1.1.132
   Cobalt-precorrin 6B + 2 S-Adenosyl-L-methionine <-> Cobalt-precorrin 8 + CO2 + 2 S-Adenosyl-homocysteine + H+  (cytosol)
   Genes: metm:MSMTP_0336

61. Cyanoglycoside glucohydrolase, EC 3.2.1.21
   Cyanoglycoside + H2O <-> Cyanohydrin + D-Glucose  (cytosol)
   Genes: noa:BKM31_32915 or rmr:Rmar_2069 or now:GBF35_11770

62. Purine-Nucleoside:Phosphate Ribosyltransferase, EC 2.4.2.1
   Purine + Ribose 1-phosphate -> Nebularine + Phosphate  (cytosol)
   Genes: csh:Closa_3404

63. 2-dehydro-L-idonate:NADP+ 5-oxidoreductase, EC 1.1.1.274
   2-Dehydro-D-galactonate + NADP <-> 2,5-diketo-D-gluconate + NADPH + H+  (cytosol)
   Genes: aab:A4R43_38380 or mrd:Mrad2831_5462

64. Acylphosphatase, EC 3.6.1.7
   1,3-Bisphospho-D-glycerate + H2O -> Phosphate + H+ + 3-Phosphoglycerate  (cytosol)
   Genes: btp:D805_1627

65. Atp:L-Selenomethione S-Adenosyltransferase, EC 2.5.1.6
   H2O + ATP + Selenomethionine <-> Se-Adenosylselenomethionine + Phosphate + PPi + H+  (cytosol)
   Genes: clc:Calla_0897

66. NADH:(quinone-acceptor) oxidoreductase, EC 1.6.5.2
   Vitamin K + NADH + H+ <-> Reduced Vitamin K + NAD  (cytosol)
   Genes: dat:HRM2_16600 or nth:Nther_0880

67. Dolichyl-phosphate-D-mannose:protein O-D-mannosyltransferase, EC 2.4.1.109
   Protein serine + Dolichyl phosphate D-mannose <-> O-D-Mannosylprotein + H+ + Dolichyl phosphate  (cytosol)
   Genes: dor:Desor_3602

68. AMP,sulfite:(acceptor) oxidoreductase, EC 1.8.99.2
   2 Cytochrome c3+ + AMP + Selenite <-> 2 Cytochrome c2+ + Adenylylselenate  (cytosol)
   Genes: cck:Ccar_10430 or ate:Athe_1192

69. ATP:adenylylsulfate 3'-phosphotransferase, EC 2.7.1.25
   Adenylylselenate + ATP <-> 3'-Phosphoadenylylselenate + ADP + H+  (cytosol)
   Genes: sta:STHERM_c16170 or ksc:CD178_02331 or rpe:RPE_1761 or pcay:FRD00_13355 or tmo:TMO_0687 or nmv:NITMOv2_0338 or pmob:HG718_01310 or azc:AZC_0928

70. [enzyme]-S-sulfanylcysteine:tRNA-uridine sulfurtransferase(ATP-hydrolysing), EC 2.8.1.4
   tRNA uridine + C15812 + ATP <-> tRNA containing s2U + C15811 + PPi + AMP  (cytosol)
   Genes: rxy:Rxyl_1354 or cth:Cthe_0722

71. Methanol Hydrogen Peroxide Oxidoreductase, EC 1.11.1.21, 1.11.1.6, 1.11.1.7
   Methanol + H2O2 -> 2 H2O + Formaldehyde  (cytosol)
   Genes: rsa:RSal33209_0845

72. Udp-N-Acetyl-D-Galactosamine:D-Glucuronyl-N-Acetyl-1,3-Beta-D-Galactosaminylproteoglycan Beta-1,4-N-Acetylgalactosaminyltransferase, EC 2.4.1.175
   D-Glucuronyl-N-acetyl-1,3-beta-D-galactosaminylproteoglycan + UDP-N-acetyl-D-galactosamine <-> N-Acetyl-beta-D-galactosaminyl-1,4-beta-D-glucuronyl-N-acetyl-1,3- beta-D-galactosaminylproteoglycan + UDP  (cytosol)
   Genes: this:HZT40_01820

73. Fructokinase, EC 2.7.1.1, 2.7.1.4
   ATP + D-Fructose <-> ADP + H+ + D-fructose-6-phosphate  (cytosol)
   Genes: clb:Clo1100_3081

74. UDP-glucose:ditrans,octacis-undecaprenyl-phosphate glucose phosphotransferase, EC 2.7.8.31
   (2Z,6Z,10Z,14Z,18Z,22Z,26Z,30Z,34E,38E)-3,7,11,15,19,23,27,31,35,39,43-undecamethyltetratetraconta-2,6,10,14,18,22,26,30,34,38,42-undecaen-1-yl phosphate + UDP-glucose <-> alpha-D-Glucopyranosyl-diphospho-ditrans,octacis-undecaprenol + UMP  (cytosol)
   Genes: saci:Sinac_5390 or agv:OJF2_64560

75. CTP:tRNA cytidylyltransferase, EC 2.7.7.72
   tRNA with a 3' cytidine + CTP <-> tRNA with a 3' CC + PPi + H+  (cytosol)
   Genes: jpo:G7058_11125

76. ATP:tRNA adenylyltransferase, EC 2.7.7.72
   tRNA with a 3' CC + ATP <-> tRNA with a 3' CCA end + PPi + H+  (cytosol)
   Genes: jpo:G7058_11125

77. Aconitate Hydratase, Glyoxysome, EC 4.2.1.3
   Citrate <-> Isocitrate  (cytosol)
   Genes: cle:Clole_3688

78. nitric oxide, NADPH2:oxygen oxidoreductase, EC 1.14.12.17
   2 NO + NADPH + 2 O2 -> 2 Nitrate + NADP + H+  (cytosol)

79. Nitric Oxide,Nad(P)H:Oxygen Oxidoreductase, EC 1.14.12.17
   NADH-P-OR-NOP + 2 O2 + 2 NO <-> NAD(P)+ + H+ + 2 Nitrate  (cytosol)

80. 4-Aminobenzoate Hydroxylase, EC 1.14.13.27
   O2 + 2 H+ + ABEE + NADH-P-OR-NOP <-> H2O + CO2 + p-Aminophenol + NAD(P)+  (cytosol)

81. rxn46500_c, EC 1.14.13.M33
   NADH + O2 + H+ + Phenol -> Quinol + H2O + NAD  (cytosol)

82. Teichoic acid biosynthesis
   N-Acetyl-beta-D-mannosaminyl-1,4-N-acetyl-D- glucosaminyldiphosphoundecaprenol + CDPglycerol -> Teichoic acid + CMP  (cytosol)

83. Gram positive cell wall biosynthesis
   0.05 Teichoic acid + 1.5 generic peptidoglycan (mass) -> Cell Wall polymer  (cytosol)

84. palmitoyl-UDP-glucosyltransferase (monoglucosyl)
   1,2-Diacyl-sn-glycerol dihexadecanoyl + UDP-glucose <-> Monoglucosyl-1,2 dipalmitoylglycerol + UDP  (cytosol)

85. palmitoyl-UDP-glucosyltransferase (diglucosyl)
   UDP-glucose + Monoglucosyl-1,2 dipalmitoylglycerol <-> UDP + Diglucosyl-1,2 dipalmitoylglycerol  (cytosol)

86. mevalonate kinase (gtp)
   Mevalonic acid + GTP <-> 5-phosphomevalonate + GDP + H+  (cytosol)

87. Peptidoglycan synthesis
   Undecaprenyl-diphospho-N-acetylmuramoyl-(N-acetylglucosamine)-L-alanyl-gamma-D-glutamyl-L-lysyl-D-alanyl-D-alanine + Undecaprenyl-diphospho-N-acetylmuramoyl--N-acetylglucosamine-L-ala-D-glu-meso-2-6-diaminopimeloyl-D-ala-D-ala + 4 ATP + H2O -> generic peptidoglycan (mass) + Bactoprenyl diphosphate + 0.5 D-Alanine + 4 ADP + 4 Phosphate  (cytosol)

88. Sodium Pump, EC 3.6.3.9, 7.2.2.l
   2 K+ [extracellular] + H2O [extracellular] + ATP [cytosol] + 3 Na+ [extracellular] <-> ADP [cytosol] + Phosphate [cytosol] + H+ [cytosol] + 2 K+ [cytosol] + 3 Na+ [cytosol]

89. rxn11036
   H2O + ATP + CO2 + Dimethylacryloyl-CoA -> ADP + Phosphate + 2 H+ + 3-Methylglutaconyl-CoA  (cytosol)

90. DNA replication
   dATP + 0.5 dCTP + TTP + 0.5 dGTP + 4 ATP + H2O -> DNA replication + 4 ADP + 4 Phosphate + PPi  (cytosol)

91. RNA transcription
   0.5 CTP + 0.5 UTP + 2 ATP + 0.5 GTP + H2O -> RNA transcription + 2 ADP + 2 Phosphate + PPi  (cytosol)

92. diacylglycerol kinase (n-C14:0), EC 2.7.1.107
   1,2-Diacyl-sn-glycerol ditetradecanoyl + ATP <-> ADP + 1,2-ditetradecanoyl-sn-glycerol 3-phosphate  (cytosol)

93. CDP-diacylglycerol synthetase (n-C14:0), EC 2.7.7.41
   CTP + 1,2-ditetradecanoyl-sn-glycerol 3-phosphate <-> CDP-1,2-ditetradecanoylglycerol + PPi + H+  (cytosol)

94. diacylglycerol kinase (n-C16:0), EC 2.7.1.107
   ATP + 1,2-Diacyl-sn-glycerol dihexadecanoyl <-> ADP + 1,2-dihexadecanoyl-sn-glycerol 3-phosphate  (cytosol)

95. CDP-diacylglycerol synthetase (n-C16:0), EC 2.7.7.41
   CTP + 1,2-dihexadecanoyl-sn-glycerol 3-phosphate <-> PPi + H+ + CDP-1,2-dihexadecanoylglycerol  (cytosol)

96. alcohol dehydrogenase [NAD(P)+], EC 1.1.1.71
   NADP + H+ + Fenchyl alcohol <-> NADPH + (S)-(-)-Citronellal  (cytosol)

97. Aldehyde Dehydrogenase [Nad(P)+], EC 1.2.1.5
   (S)-(-)-Citronellal + H2O + NADP <-> NADPH + Decanoate  (cytosol)

98. myristoyl-UDP-glucosyltransferase (monoglucosyl)
   UDP-glucose + 1,2-Diacyl-sn-glycerol ditetradecanoyl <-> UDP + Monoglucosyl-1,2 dimyristoylglycerol  (cytosol)

99. myristoyl-UDP-glucosyltransferase (diglucosyl)
   Monoglucosyl-1,2 dimyristoylglycerol + UDP-glucose <-> Diglucosyl-1,2 dimyristoylglycerol + UDP  (cytosol)

100. cardiolipin synthase (periplasmic, n-C18:0)
   2 Phosphatidylglycerol dioctadecanoyl <-> cardiolipin tetraoctadecanoyl + Glycerol  (cytosol)

101. cardiolipin hydrolase (periplasm, n-C18:0)
   cardiolipin tetraoctadecanoyl + H2O <-> 1,2-dioctadecanoyl-sn-glycerol 3-phosphate + Phosphatidylglycerol dioctadecanoyl  (cytosol)

Genes: rus:RBI_I00410, hdi:HDIA_0883, pleo:OHA_1_02959, mbas:ALGA_0544, sta:STHERM_c16170, ksc:CD178_02331, rpe:RPE_1761, pcay:FRD00_13355, tmo:TMO_0687, nmv:NITMOv2_0338, pmob:HG718_01310, azc:AZC_0928, slu:KE3_0790, bcac:CGC64_13055, cck:Ccar_02120, bmet:BMMGA3_15525, lagl:BEN83_03485, soi:I872_06310, mfun:GXM21_11215, mas:Mahau_2804, lcu:PL11_004855, obj:EIO64_05675, ccel:CCDG5_1069, non:NOS3756_43320, ibu:IB211_01472c, capr:EQM14_16075, cbol:CGC65_22710, mic:Mic7113_4993, esu:EUS_15390, bcg:BCG9842_B5603, ary:ATC04_17510, mets:DK389_07795, vei:Veis_0353, lagg:B0E33_10030, fpla:A4U99_10400, ccel:CCDG5_0631, fpa:FPR_12050, eha:Ethha_0685, psf:PSE_3210, rch:RUM_20450, cpaf:C6V80_04745, nap:C3L23_05350, deq:XM25_09230, mzi:HWN40_06070, dap:Dacet_1843, merd:EB233_18520, vai:BU251_08530, nim:W01_15340, nap:C3L23_00405, cst:CLOST_0104, ipa:Isop_0901, pht:BLM14_10260, ddf:DEFDS_0225, mya:MORIYA_0057, kst:KSMBR1_1896, nao:Y958_19545, lsd:EMK97_18055, gba:J421_2715, bpw:WESB_2104, bfr:BF1290, stl:stu0293, mer:MMINT_08420, cmiu:B1H56_01330, ccel:CCDG5_0635, bana:BARAN1_0522, ccel:CCDG5_0634, acy:Anacy_3574, rter:IDM49_04060, dal:Dalk_2742, ccel:CCDG5_2072, rbp:B6259_10030, anr:Ana3638_06270, jeu:BJP62_14205, dih:G7047_12245, ral:Rumal_2118, app:CAP2UW1_1243, bprl:CL2_13300, noh:G5V57_16060, mass:CR152_19925, ere:EUBREC_2390, csb:CLSA_c00340, nth:Nther_0884, hor:Hore_02090, ssia:A7J05_20630, csci:HDCHBGLK_02184, dvm:DvMF_2624, clb:Clo1100_4050, eha:Ethha_0181, nmk:CHR53_05755, metm:MSMTP_0336, noa:BKM31_32915, rmr:Rmar_2069, now:GBF35_11770, csh:Closa_3404, aab:A4R43_38380, mrd:Mrad2831_5462, btp:D805_1627, lpav:PLANPX_0606, cct:CC1_03450, clc:Calla_0897, dat:HRM2_16600, nth:Nther_0880, dor:Desor_3602, cck:Ccar_10430, ate:Athe_1192, ock:EXM22_12330, aco:Amico_1308, sedi:EBB79_17075, rxy:Rxyl_1354, cth:Cthe_0722, rsa:RSal33209_0845, this:HZT40_01820, clb:Clo1100_3081, saci:Sinac_5390, agv:OJF2_64560, jpo:G7058_11125, rpc:RPC_0660, cle:Clole_3688